One subsystem of lane821s003042_shovill (franciscozorrilla/soil_auxo), a genome-scale metabolic model of an organism or community that the file does not name: 4 reactions and 3 genes.
The model file names no subsystems; reactions are grouped by the subsystem or pathway that their identifiers have in BiGG, VMH, KEGG or MetaCyc, so a group may be only a fragment of its pathway.

- R Acetoin + NAD+ => Diacetyl + H+ + NADH in the cytosol. Acetoin dehydrogenase (EC 1.1.1.303), encoded by contig00001_1139. Rhea 22900, 22901; KEGG R02855; MetaNetX MNXR95419.
- R Acetoin + NADP+ => Diacetyl + H+ + NADPH in the cytosol. Acetoin dehydrogenase, encoded by contig00001_1139. KEGG R02856; MetaNetX MNXR95421.
- CO2 + H2O <=> H+ + Bicarbonate in the cytosol. HCO3 equilibration reaction (EC 4.2.1.1), encoded by contig00001_1037 (can also be spontaneous). Rhea 10748, 10749; KEGG R00132, R10092; MetaNetX MNXR100482.
- Butanoyl-CoA + Phosphate <=> Butanoyl phosphate + CoA in the cytosol. Phosphate butyryltransferase (EC 2.3.1.19), encoded by contig00002_447. Rhea 20892, 20893; KEGG R01174; MetaNetX MNXR102390.

Subsystem: Butanoate metabolism